AGORA2 Bacillus cereus HuB4 4: Geraniol degradation
Organism: Bacillus cereus HuB4 4
3 reactions and 8 genes.

reaction | equation | compartment | EC | gene rule | PMID
GDPDPL: geranyl-diphosphate diphosphate-lyase [(3R)-linalool-forming] | Geranyl diphosphate + H2O ⇌ (3R)-Linalool + Diphosphate | cytosol | - | WP_000684765.1 or IGM_RS08105 | -
GRNLOR: geranial:NAD+ oxidoreductase | H2O + NAD+ + trans-Citral ⇌ Geranic acid + 2 H+ + NADH | cytosol | - | WP_000414849.1 or WP_000591707.1 or IGM_RS20765 or IGM_RS13610 | -
HMHOR: 3-hydroxy-5-methylhex-4-enoyl-CoA:NAD+ oxidoreductase | 3-Hydroxy-5-methylhex-4-enoyl-CoA + NAD+ ⇌ 5-Methyl-3-oxo-4-hexenoyl-CoA + H+ + NADH | cytosol | - | IGM_RS27690 or WP_000486371.1 | -

Genes: WP_000684765.1, IGM_RS08105, WP_000414849.1, WP_000591707.1, IGM_RS20765, IGM_RS13610, IGM_RS27690, WP_000486371.1